One subsystem of Streptococcus_criceti_MAG_01_testmultiplegenomes (TheMEMOLab/SalmonMicrobialGenomeAtlas_SMGA), a genome-scale metabolic model of Streptococcus criceti: 5 reactions and 6 genes.
The model file names no subsystems; reactions are grouped by the subsystem or pathway that their identifiers have in BiGG, VMH, KEGG or MetaCyc, so a group may be only a fragment of its pathway.

1. UTP alpha D glucose 1 phosphate uridylyltransferase, EC 2.7.7.9
   UTP + D-Glucose 1-phosphate -> Diphosphate + UDPglucose  (cytosol)
   Genes: Streptococcus_criceti_MAG_01__testmultiplegenomes.RAST.CDS.1329

2. L Arabitol NADP plus 1 oxidoreductase, EC 1.1.1.21
   NADP+ + L Arabinitol <-> H+ + NADPH + L-Arabinose  (cytosol)
   Genes: Streptococcus_criceti_MAG_01__testmultiplegenomes.RAST.CDS.1856 or Streptococcus_criceti_MAG_01__testmultiplegenomes.RAST.CDS.2022

3. L ribulose 5 phosphate 3 epimerase, EC 5.-.-.-, 5.1.3.1, 5.1.3.22
   L-Ribulose 5-phosphate <-> L-Xylulose 5-phosphate  (cytosol)
   Genes: Streptococcus_criceti_MAG_01__testmultiplegenomes.RAST.CDS.452

4. L ribulose 5 phosphate 4 epimerase, EC 5.1.3.4
   L-Ribulose 5-phosphate <-> D-Xylulose 5-phosphate  (cytosol)
   Genes: Streptococcus_criceti_MAG_01__testmultiplegenomes.RAST.CDS.453

5. 3 dehydro L gulonate 6 phosphate carboxy lyase, EC 4.1.1.85
   H+ + 3-keto-L-gulonate-6-phosphate -> CO2 + L-Xylulose 5-phosphate  (cytosol)
   Genes: Streptococcus_criceti_MAG_01__testmultiplegenomes.RAST.CDS.451

Subsystem: Pentose and glucuronate interconversions